Pentose phosphate pathway in Neisseria meningitidis FAM18
Subsystem of 272831.7 (emmamglass/PATHGENN), a genome-scale metabolic model of Neisseria meningitidis FAM18. It holds 16 reactions and 16 genes.
The model file names no subsystems; reactions are grouped by the subsystem or pathway that their identifiers have in BiGG, VMH, KEGG or MetaCyc, so a group may be only a fragment of its pathway.
Gene identifiers with a prefix, such as nmc:NMC1331, appear to be sequence matches in KEGG and can belong to other species.

- NADP + beta-D-Glucose 6-phosphate <-> 6-phospho-D-glucono-1-5-lactone + NADPH + H+ in the cytosol. 6-phosphoglucose dehydrogenase (EC 1.1.1.49), encoded by nmc:NMC1331.
- H2O + 6-phospho-D-glucono-1-5-lactone <-> H+ + 6-Phospho-D-gluconate in the cytosol. 6-Phosphogluconolactonase (EC 3.1.1.31), encoded by nme:NMB1391.
- 6-Phospho-D-gluconate -> 2-Dehydro-3-deoxy-D-galactonate 6-phosphate + H2O in the cytosol. 6-Phospho-D-gluconate hydro-lyase(2-dehydro-3-deoxy-6-phospho-D-gluconate-forming) (EC 4.2.1.12), encoded by nmd:NMBG2136_1291.
- GLCN + ATP <-> ADP + H+ + 6-Phospho-D-gluconate in the cytosol. Gluconokinase (EC 2.7.1.12), encoded by nme:NMB2028.
- NADP + 6-Phospho-D-gluconate <-> NADPH + CO2 + D-Ribulose5-phosphate in the cytosol. Phosphogluconate Dehydrogenase (Decarboxylating) (EC 1.1.1.351, 1.1.1.44), encoded by nmc:NMC2153.
- ribose-5-phosphate <-> D-Ribulose5-phosphate in the cytosol. 5-phosphoribose isomerase (EC 5.3.1.6), encoded by nmd:NMBG2136_1392.
- D-Ribulose5-phosphate <-> D-Xylulose5-phosphate in the cytosol. Erythrose-4-Phosphate Epimerase (EC 5.1.3.1), encoded by nmp:NMBB_1331.
- D-Xylulose5-phosphate + alpha-D-Ribose 5-phosphate <-> Glyceraldehyde3-phosphate + Sedoheptulose7-phosphate in the cytosol. Transketolase (EC 2.2.1.1), encoded by nmp:NMBB_1097.
- Glyceraldehyde3-phosphate + Sedoheptulose7-phosphate <-> D-fructose-6-phosphate + D-Erythrose4-phosphate in the cytosol. Transaldolase (EC 2.2.1.2), encoded by nmc:NMC1818.
- D-Xylulose5-phosphate + D-Erythrose4-phosphate <-> Glyceraldehyde3-phosphate + 6-O-phosphonato-beta-D-fructofuranose in the cytosol. D-Fructose 6-phosphate:D-glyceraldehyde-3-phosphate glycolaldehyde transferase (EC 2.2.1.1), encoded by nmp:NMBB_1097.
- 2-Keto-3-deoxy-6-phosphogluconate <-> Pyruvate + Glyceraldehyde3-phosphate in the cytosol. 2-Dehydro-3-Deoxy-D-Gluconate-6-Phosphate D-Glyceraldehyde-3-Phosphate-Lyase (EC 4.1.2.-, 4.1.2.14), encoded by nmc:NMC1333.
- D-Ribose + ATP <-> ADP + H+ + ribose-5-phosphate in the cytosol. Ribokinase (EC 2.7.1.15), encoded by pmr:PMI1528.
- ATP + ribose-5-phosphate <-> AMP + H+ + PRPP in the cytosol. 5-phosphoribose pyrophosphorylase (EC 2.7.6.1), encoded by nmx:NMA510612_1214.
- deoxyribose-5-phosphate + ADP + H+ <-> Thyminose + ATP in the cytosol. Deoxyribokinase (EC 2.7.1.15), encoded by pmr:PMI1528.
- Glycerate + ATP <-> ADP + H+ + 2-Phospho-D-glycerate in the cytosol. ATP:(R)-glycerate 2-phosphotransferase (EC 2.7.1.-, 2.7.1.165, 2.7.1.31), encoded by nmd:NMBG2136_1175 or tni:TVNIR_3182.
- Ribose 1-phosphate <-> alpha-D-Ribose 5-phosphate in the cytosol. Phosphoglucomutase (EC 5.4.2.2, 5.4.2.7), encoded by nmc:NMC0743 or salx:SALLE_v1c03860.